One subsystem of EMBL GEMs Porphyromonas somerae DSM 23386, a genome-scale metabolic model of Porphyromonas somerae DSM 23386: 4 reactions.
The model file names no subsystems; reactions are grouped by the subsystem or pathway that their identifiers have in BiGG, VMH, KEGG or MetaCyc, so a group may be only a fragment of its pathway.

- 3-(4-Hydroxyphenyl)pyruvate + O2 -> CO2 + Homogentisate in the cytosol. 4 Hydroxyphenylpyruvateoxygen oxidoreductase (EC 1.13.11.27), no gene assigned.
- O2 + Homogentisate -> H+ + 4 Maleylacetoacetate in the cytosol. Homogentisateoxygen 1 2 oxidoreductase  decyclizing (EC 1.13.11.5), no gene assigned.
- 4 Maleylacetoacetate -> 4 Fumarylacetoacetate in the cytosol. Maleylacetoacetate isomerase (EC 5.2.1.2), no gene assigned.
- H2O + 4 Fumarylacetoacetate -> Acetoacetate + Fumarate + H+ in the cytosol. Fumarylacetoacetase (EC 3.7.1.2), no gene assigned.

Subsystem: Tyrosine metabolism